blankName (saracardoso/Metabolic_Models): Thiamine metabolism
Organism: Homo sapiens
6 reactions and 3 genes.

- H2O + thiamin-PP -> H+ + Pi + thiamin-P in the mitochondria. MAR08744, encoded by NTPCR. Closed in the default model.
- ATP + thiamin -> AMP + H+ + thiamin-PP in the cytosol. MAR04204 (EC 2.7.6.2), encoded by TPK1.
- ATP + thiamin-PP -> ADP + thiamin-PPP in the cytosol. MAR04206 (EC 2.7.6.2), encoded by TPK1.
- H2O + thiamin-PPP -> H+ + Pi + thiamin-PP in the cytosol. MAR04207 (EC 3.6.1.28), encoded by THTPA. Closed in the default model.
- H2O + thiamin-PP -> H+ + Pi + thiamin-P in the cytosol. MAR04208 (EC 3.6.1.15), encoded by NTPCR. Closed in the default model.
- H2O + thiamin-P -> Pi + thiamin in the cytosol. MAR08748, no gene assigned. Closed in the default model.